One subsystem of AGORA2 Acinetobacter baumannii AB 1594 8, a genome-scale metabolic model of Acinetobacter baumannii AB 1594 8, version 2.01: 3 reactions and 2 genes.

1. Dimethylallyltranstransferase, EC 2.5.1.1
   Dimethylallyl diphosphate + Isopentenyl diphosphate -> Geranyl diphosphate + Diphosphate  (cytosol)
   Genes: unknown genes and B743_RS0104610 and unknown gene

2. Geranyltranstransferase, EC 2.5.1.10
   Geranyl diphosphate + Isopentenyl diphosphate -> Farnesyl diphosphate + Diphosphate  (cytosol)
   Genes: unknown genes and B743_RS0104610

3. Farnesyltranstransferase (Trans, Trans, Cis-Geranylgeranyl Diphosphate-Generating), EC 2.5.1.-
   Farnesyl diphosphate + Isopentenyl diphosphate -> Diphosphate + trans,trans,cis-Geranylgeranyl diphosphate  (cytosol)
   Genes: B743_RS0112120

Genes: B743_RS0104610, B743_RS0112120

Subsystem: Cholesterol metabolism